beta-Lactam resistance - Lactococcus lactis subsp. cremoris UC509.9
KEGG pathway lli01501
Organism: Lactococcus lactis subsp. cremoris UC509.9 (Prokaryotes > Bacteria > Bacilli > Lactococcus)
Genes are placed on KEGG's reference pathway by orthology. The organism may not use every step.
Class: Human Diseases > Drug resistance: antimicrobial

The beta-lactam antibiotics are the most widely used group of antibiotics, which exert their effect by interfering with the structural crosslinking of peptidoglycans in bacterial cell walls. Over the past decades, a rapid increase in the number of beta-lactam-resistant clinical isolates is observed. Bacterial resistance to beta-lactam antibiotics can be achieved by any of the following strategies: producing inactivating enzymes called beta-lactamases, altering the beta-lactam targets of penicillin-binding proteins (PBPs), reducing transport of beta-lactams into the periplasmic space via changes in porins, and using the mechanisms for exclusion of beta-lactams by way of efflux pumps. Resistance may result from intrinsic properties of organisms, through gene mutations, and through plasmid- and transposon-specified genes.

Interactions and regulation (reference wiring, genes placed by orthology)
- uc509_0016 [ampC] inhibits beta-Lactam antibiotics.
- beta-Lactam antibiotics inhibits ponA, pbp1B, pbp2A, pbp2B and pbpX.
- beta-Lactam antibiotics indirectly activates dppA group (dppA, dppB, dppC, dppD, dppF, uc509_0538 [oppA]).
- dppA group indirectly activates nagZ.

Genes
- nagZ (uc509_0521): Glycoside hydrolase, family 3 [K01207; EC 3.2.1.52]
- uc509_0016: beta-lactamase A [K01467; EC 3.5.2.6]
- dppA (uc509_0361): dipeptide-binding protein precursor [K15580]
- dppA (uc509_0362): dipeptide-binding protein precursor [K15580]
- uc509_0538: Oligopeptide-binding protein [K15580]
- dppB (uc509_0363): dipeptide transport system permease protein dppB [K15581]
- dppC (uc509_0364): Oligopeptide ABC transporter, permease protein [K15582]
- dppD (uc509_0365): dipeptide transport ATP-binding protein dppD [K15583]
- dppF (uc509_0366): dipeptide transport ATP-binding protein dppF [K10823]
- uc509_0050: putative HTH-type transcriptional regulator [K18136]
- ponA (uc509_0542): Multimodular transpeptidase-transglycosylase PBP 1A [K05366; EC 2.4.99.28, 3.4.16.4]
- pbp1B (uc509_0408): Multimodular transpeptidase-transglycosylase PBP 1B [K03693]
- pbp2A (uc509_2088): Multimodular transpeptidase-transglycosylase Pbp2A [K12555; EC 2.4.99.28, 3.4.16.4]
- pbp2B (uc509_0357): Penicillin-binding protein, transpeptidase [K00687]
- pbpX (uc509_0899): Cell division specific D,D-transpeptidase FtsI [K12556]
